Valine, leucine and isoleucine biosynthesis in Gardnerella pickettii 00703C2mash
Subsystem of 698959.3 (emmamglass/bacterialvaginosis_interactions), a genome-scale metabolic model of Gardnerella pickettii 00703C2mash. It holds 3 reactions and 3 genes.
The model file names no subsystems; reactions are grouped by the subsystem or pathway that their identifiers have in BiGG, VMH, KEGG or MetaCyc, so a group may be only a fragment of its pathway.
The model names genes by KEGG entries, such as gvg:HMPREF0421_20896. These are probably homologs, not this organism's own genes.

1. Acetolactate Synthase (rxn27667_c), EC 2.2.1.6
   Pyruvate + H+ + 2-Oxobutyrate <-> CO2 + 2-Aceto-2-hydroxybutanoate  (cytosol)
   Genes: gvg:HMPREF0421_20896

2. (S)-2-acetolactate pyruvate-lyase (carboxylating) (rxn30334_c), EC 2.2.1.6, 4.1.3.18
   2 Pyruvate + H+ -> CO2 + (2S)-2-hydroxy-2-methyl-3-oxobutanoate  (cytosol)
   Genes: gvg:HMPREF0421_20896

3. Valine--Pyruvate Aminotransferase (rxn29946_c), EC 2.6.1.66
   L-Valine + Pyruvate <-> 3-Methyl-2-oxobutanoate + L-Alanine  (cytosol)
   Genes: gvg:HMPREF0421_20798 or gvh:HMPREF9231_0108

Genes: gvg:HMPREF0421_20896, gvg:HMPREF0421_20798, gvh:HMPREF9231_0108